Glycolysis / Gluconeogenesis in Thermotoga maritima (strain ATCC 43589 / MSB8 / DSM 3109 / JCM 10099)
Subsystem of Path2Models BMID000000140535, a genome-scale metabolic model of Thermotoga maritima (strain ATCC 43589 / MSB8 / DSM 3109 / JCM 10099). It holds 38 reactions and 51 genes.
The model assigns no subsystems; reactions are grouped by the KEGG pathway of their KEGG reaction, so a group may be only a fragment of its pathway. Arrows are two-way because the pipeline did not curate directions.

1. D-fructose-1,6-bisphosphate D-glyceraldehyde-3-phosphate-lyase (glycerone-phosphate-forming) (MNXR2184_i), EC 4.1.2.13
   D-fructofuranose 1,6-bisphosphate(4-) <=> D-glyceraldehyde 3-phosphate + glycerone phosphate  (intracellular)
   Genes: TM0273 or MetaCyc_GC6P_286_MONOMER
   KEGG R01068, R01070

2. D-glyceraldehyde-3-phosphate:NAD+ oxidoreductase (phosphorylating) (MNXR2549_i), EC 1.2.1.12, 1.2.1.13, 1.2.1.59
   H(+) + NADH(2-) + 3-phosphonato-D-glyceroyl phosphate(4-) <=> D-glyceraldehyde 3-phosphate + NAD(+) + phosphate  (intracellular)
   Genes: TM0688 or MetaCyc_GC6P_714_MONOMER
   KEGG R01061

3. D-glyceraldehyde-3-phosphate aldose-ketose-isomerase (MNXR5115_i), EC 5.3.1.1
   glycerone phosphate <=> D-glyceraldehyde 3-phosphate  (intracellular)
   Genes: TM0689 or MetaCyc_GC6P_715_MONOMER
   KEGG R01015

4. D-glyceraldehyde-3-phosphate:NADP+ oxidoreductase (phosphorylating) (MNXR2550_i), EC 1.2.1.13, 1.2.1.59
   H(+) + 3-phosphonato-D-glyceroyl phosphate(4-) + NADPH <=> NADP(+) + D-glyceraldehyde 3-phosphate + phosphate  (intracellular)
   Genes: TM0688 or MetaCyc_GC6P_714_MONOMER
   KEGG R01063

5. D-glyceraldehyde 3-phosphate:NADP+ oxidoreductase (MNXR6972_i), EC 1.2.1.9
   H2O + NADP(+) + D-glyceraldehyde 3-phosphate <=> 2 H(+) + 3-phospho-D-glycerate + NADPH  (intracellular)
   Genes: MetaCyc_GC6P_714_MONOMER
   KEGG R01058

6. 2-Phospho-D-glycerate 2,3-phosphomutase (MNXR4195_i), EC 5.4.2.1, 5.4.2.4
   3-phospho-D-glycerate <=> 2-phospho-D-glycerate  (intracellular)
   Genes: TM1374 or TM1774 or MetaCyc_GC6P_1408_MONOMER or MetaCyc_GC6P_1823_MONOMER
   KEGG R01518

7. 2-phospho-D-glycerate hydro-lyase (phosphoenolpyruvate-forming) (MNXR1898_i), EC 4.2.1.11
   H2O + phosphoenolpyruvate <=> 2-phospho-D-glycerate  (intracellular)
   Genes: TM0877 or MetaCyc_GC6P_907_MONOMER
   KEGG R00658

8. ATP:3-phospho-D-glycerate 1-phosphotransferase (MNXR4189_i), EC 2.7.2.3
   3-phosphonato-D-glyceroyl phosphate(4-) + ADP <=> 3-phospho-D-glycerate + ATP  (intracellular)
   Genes: TM0689 or MetaCyc_GC6P_715_MONOMER
   KEGG R01512

9. Ethanol:NADP+ oxidoreductase (MNXR649_i), EC 1.1.1.1, 1.1.1.184, 1.1.1.191, 1.1.1.2, 1.1.1.21, 1.1.1.215, 1.1.1.263, 1.1.1.265, 1.1.1.283, 1.1.1.71, 1.1.1.72, 1.1.1.79, 1.1.1.91
   H(+) + NADPH + acetaldehyde <=> ethanol + NADP(+)  (intracellular)
   Genes: TM0111 or TM0920
   KEGG R00746

10. ethanol:NAD+ oxidoreductase (MNXR648_i), EC 1.1.1.1, 1.1.1.6, 1.1.1.71, 1.1.1.78
   H(+) + NADH(2-) + acetaldehyde <=> ethanol + NAD(+)  (intracellular)
   Genes: TM0111 or TM0920
   KEGG R00754

11. ethanol:cytochrome c oxidoreductase (MNXR59803_i), EC 1.1.2.8
   2 H(+) + 2 ferrocytochrome c + acetaldehyde <=> 2 ferricytochrome c + ethanol  (intracellular)
   Genes: TM0111 or TM0920
   KEGG R05198

12. ethanol:cytochrome c oxidoreductase (MNXR61040_i), EC 1.1.2.7
   2 H(+) + 2 a reduced cytochrome cL + acetaldehyde <=> ethanol + 2 Cytochrome cL  (intracellular)
   Genes: TM0111 or TM0920
   KEGG R09127

13. (S)-Lactate:NAD+ oxidoreductase (MNXR3215_i), EC 1.1.1.27
   H(+) + NADH(2-) + pyruvate <=> (S)-lactate + NAD(+)  (intracellular)
   Genes: TM1867 or MetaCyc_GC6P_1918_MONOMER
   KEGG R00703

14. enzyme N6-(dihydrolipoyl)lysine:NAD+ oxidoreductase (MNXR60456_i), EC 1.8.1.4
   H(+) + NADH(2-) + Enzyme N6-(lipoyl)lysine <=> dihydrolipoylprotein + NAD(+)  (intracellular)
   Genes: TM0381 or TM0405 or TM0406 or TM0878 or TM0879 or TM1164 or TM1165 or TM1758 or TM1759 or TM0015 or TM0016 or TM0017 or TM0018
   KEGG R07618

15. acetyl-CoA:enzyme N6-(dihydrolipoyl)lysine S-acetyltransferase (MNXR15075_i), EC 2.3.1.12
   dihydrolipoylprotein + acetyl-CoA(4-) <=> CoA + [Dihydrolipoyllysine-residue acetyltransferase] S-acetyldihydrolipoyllysine  (intracellular)
   Genes: TM0381 or TM0015 or TM0016 or TM0017 or TM0018
   KEGG R02569

16. R03270 (MNXR59470_i), EC 1.2.4.1
   H(+) + [Dihydrolipoyllysine-residue acetyltransferase] S-acetyldihydrolipoyllysine + Thiamine diphosphate <=> 2-Hydroxyethyl-ThPP + Enzyme N6-(lipoyl)lysine  (intracellular)
   Genes: TM0381 or TM0015 or TM0016 or TM0017 or TM0018
   KEGG R03270

17. pyruvate:thiamin diphosphate acetaldehydetransferase (decarboxylating) (MNXR59103_i), EC 1.2.4.1, 2.2.1.6, 4.1.1.1
   H(+) + H(+) + pyruvate + Thiamine diphosphate <=> CO(2) + 2-Hydroxyethyl-ThPP  (intracellular)
   Genes: TM0548 or TM0549 or TM0381 or TM0015 or TM0016 or TM0017 or TM0018
   KEGG R00014

18. pyruvate:ferredoxin 2-oxidoreductase (CoA-acetylating) (MNXR56605_i), EC 1.2.7.-, 1.2.7.1
   H(+) + CO(2) + reduced ferredoxin + acetyl-CoA(4-) <=> CoA + oxidized ferredoxin + pyruvate  (intracellular)
   Genes: TM0015 or TM0016 or TM0017 or TM0018 or TM0381 or MetaCyc_GC6P_15_MONOMER or MetaCyc_GC6P_16_MONOMER or MetaCyc_GC6P_17_MONOMER or MetaCyc_GC6P_18_MONOMER
   KEGG R01196

19. ATP:pyruvate 2-O-phosphotransferase (MNXR4545_i), EC 2.7.1.40
   pyruvate + ATP <=> H(+) + ADP + phosphoenolpyruvate  (intracellular)
   Genes: TM0208 or MetaCyc_GC6P_221_MONOMER
   KEGG R00200

20. ATP:oxaloacetate carboxy-lyase (transphosphorylating;phosphoenolpyruvate-forming) (MNXR4383_i), EC 4.1.1.49
   CO(2) + ADP + phosphoenolpyruvate <=> ATP + oxaloacetate  (intracellular)
   KEGG R00341

21. ATP:D-fructose-6-phosphate 1-phosphotransferase (MNXR39694_i), EC 2.7.1.11
   H(+) + D-fructofuranose 1,6-bisphosphate(4-) + ADP <=> ATP + beta-D-fructofuranose 6-phosphate(2-)  (intracellular)
   Genes: TM0209 or TM0289 or MetaCyc_GC6P_302_MONOMER or MetaCyc_GC6P_222_MONOMER
   KEGG R00756, R04779

22. alpha-D-Glucose 6-phosphate ketol-isomerase (MNXR35757_i), EC 5.3.1.9
   beta-D-fructofuranose 6-phosphate(2-) <=> alpha-D-glucose 6-phosphate(2-)  (intracellular)
   Genes: TM1385 or MetaCyc_GC6P_1420_MONOMER
   KEGG R02740

23. alpha-D-Glucose 6-phosphate ketol-isomerase (MNXR6501_i), EC 5.1.3.15, 5.3.1.9
   alpha-D-glucose 6-phosphate(2-) <=> beta-D-glucose 6-phosphate(2-)  (intracellular)
   Genes: TM1385
   KEGG R02739

24. D-glucose-6-phosphate aldose-ketose-isomerase (MNXR31472_i), EC 5.3.1.9
   beta-D-fructofuranose 6-phosphate(2-) <=> beta-D-glucose 6-phosphate(2-)  (intracellular)
   Genes: TM1385 or MetaCyc_GC6P_1420_MONOMER
   KEGG R00771, R03321

25. ATP:beta-D-glucose 6-phosphotransferase (MNXR5673_i), EC 2.7.1.1, 2.7.1.2
   H(+) + beta-D-glucose 6-phosphate(2-) + ADP <=> beta-D-glucose + ATP  (intracellular)
   Genes: TM1469 or MetaCyc_GC6P_1508_MONOMER
   KEGG R01600

26. D-glucose 1-epimerase (MNXR6549_i), EC 5.1.3.3
   beta-D-glucose <=> alpha-D-glucose  (intracellular)
   Genes: TM0282
   KEGG R01602

27. ATP:alpha-D-glucose 6-phosphotransferase (MNXR14890_i), EC 2.7.1.1, 2.7.1.2
   H(+) + alpha-D-glucose 6-phosphate(2-) + ADP <=> ATP + alpha-D-glucose  (intracellular)
   Genes: TM1469
   KEGG R01786

28. alpha-D-Glucose 6-phosphate phosphohydrolase (MNXR14892_i), EC 3.1.3.9
   H2O + alpha-D-glucose 6-phosphate(2-) <=> phosphate + alpha-D-glucose  (intracellular)
   Genes: TM1469
   KEGG R01788

29. Polyphosphate:D-glucose 6-phosphotransferase (MNXR14977_i), EC 2.7.1.63
   an oligophosphate + alpha-D-glucose <=> an oligophosphate + alpha-D-glucose 6-phosphate(2-)  (intracellular)
   Genes: TM1469
   KEGG R02189

30. Polyphosphate:D-glucose 6-phosphotransferase (MNXR14975_i), EC 2.7.1.63
   beta-D-glucose + an oligophosphate <=> an oligophosphate + beta-D-glucose 6-phosphate(2-)  (intracellular)
   Genes: TM1469
   KEGG R02187

31. Arbutin 6-phosphate glucohydrolase (MNXR15930_i), EC 3.2.1.86
   H2O + arbutin 6-phosphate <=> hydroquinone + beta-D-glucose 6-phosphate(2-)  (intracellular)
   Genes: TM1281 or MetaCyc_GC6P_1312_MONOMER
   KEGG R05133

32. Salicin 6-phosphate glucohydrolase (MNXR54928_i), EC 3.2.1.86
   H2O + salicin-6-phosphate <=> salicyl alcohol + beta-D-glucose 6-phosphate(2-)  (intracellular)
   Genes: TM1281 or MetaCyc_GC6P_1312_MONOMER
   KEGG R05134

33. ADP:D-glucose 6-phosphotransferase (MNXR18585_i), EC 2.7.1.147
   H(+) + AMP + beta-D-glucose 6-phosphate(2-) <=> beta-D-glucose + ADP  (intracellular)
   Genes: TM1469
   KEGG R09086

34. ADP:D-glucose 6-phosphotransferase (MNXR18584_i), EC 2.7.1.147
   H(+) + AMP + alpha-D-glucose 6-phosphate(2-) <=> ADP + alpha-D-glucose  (intracellular)
   Genes: TM1469
   KEGG R09085

35. alpha-D-Glucose 1-phosphate 1,6-phosphomutase (MNXR34277_i), EC 5.4.2.10, 5.4.2.2, 5.4.2.5, 5.4.2.6, 5.4.2.8
   alpha-D-glucose 6-phosphate(2-) <=> alpha-D-glucose 1-phosphate(2-)  (intracellular)
   Genes: MetaCyc_GC6P_796_MONOMER
   KEGG R00959

36. D-Fructose-1,6-bisphosphate 1-phosphohydrolase (MNXR39683_i), EC 3.1.3.11
   H2O + D-fructofuranose 1,6-bisphosphate(4-) <=> beta-D-fructofuranose 6-phosphate(2-) + phosphate  (intracellular)
   Genes: TM0209 or TM0289 or MetaCyc_GC6P_676_MONOMER
   KEGG R00762, R04780

37. ADP:D-fructose-6-phosphate 1-phosphotransferase (MNXR39702_i), EC 2.7.1.146
   H(+) + AMP + D-fructofuranose 1,6-bisphosphate(4-) <=> ADP + beta-D-fructofuranose 6-phosphate(2-)  (intracellular)
   Genes: TM0209 or TM0289
   KEGG R05805, R09084

38. Acetate:CoA ligase (ADP-forming) (MNXR9724_i), EC 6.2.1.13
   CoA + acetate + ATP <=> acetyl-CoA(4-) + ADP + phosphate  (intracellular)
   Genes: MetaCyc_GC6P_1319_MONOMER
   KEGG R00229